Model Exported from COBRA Toolbox (emilpaulitz/PCM), a genome-scale metabolic model of Arabidopsis thaliana: subsystems with one or two reactions (part 2 of 2)

MetaCyc:polyisoprenoid biosynthesis
1. (2E,6E)-farnesyl diphosphate synthase, EC 2.5.1.10
   [PR0101] Isopentenyl_diphosphate + Geranyl_diphosphate → Diphosphate, Pyrophosphate + [PR010301] trans_trans-Farnesyl_diphosphate  (chloroplast)

MetaCyc:geranylgeranyl diphosphate biosynthesis
1. geranylgeranyl pyrophosphate synthetase d0, EC 2.5.1.29
   [PR0101] Isopentenyl_diphosphate + [PR010301] trans_trans-Farnesyl_diphosphate ⇌ Diphosphate, Pyrophosphate + Geranylgeranyl_diphosphate  (chloroplast)

MetaCyc:plaunotol biosynthesis
1. geranylgeranyl pyrophosphate synthetase d0, EC 2.5.1.29
   [PR0101] Isopentenyl_diphosphate + [PR010301] trans_trans-Farnesyl_diphosphate ⇌ Diphosphate, Pyrophosphate + Geranylgeranyl_diphosphate  (chloroplast)

Redox cofactors
1. Alternative NAD(P)H-ubiquinone oxidoreductase C1, EC 1.10.3.11
   O2, oxygen + 2 Plastoquinol-9 → 2 H2O, water + 2 Plastoquinone-9  (chloroplast)
   Genes: LOC113282328 or LOC113348533

MetaCyc:alpha-carotene biosynthesis
1. carotenoid psi-end group lyase (decyclizing); 5.5.1.18
   Lycopene → delta-Carotene  (chloroplast)
2. carotenoid beta-end group lyase (decyclizing); 5.5.1.19
   delta-Carotene → alpha-Carotene  (chloroplast)

MetaCyc:lutein biosynthesis
1. carotenoid beta-end group lyase (decyclizing); 5.5.1.19
   delta-Carotene → alpha-Carotene  (chloroplast)

MetaCyc:L-asparagine biosynthesis I
1. L-aspartate:L-glutamine amido-ligase (AMP-forming), EC 6.3.5.4
   H2O, water + Adenosine 5-triphosphate + Aspartate + Glutamine → Diphosphate, Pyrophosphate + Adenosine 5-monophosphate + Glutamate + H+, proton + L-Asparagine  (chloroplast)

MetaCyc:4-aminobenzoate biosynthesis I
1. chorismate:L-glutamine aminotransferase; 2.6.1.85
   Glutamine + H+, proton + Chorismate → Glutamate + 4-Amino-4-deoxychorismate  (chloroplast)
2. 4-amino-4-deoxychorismate pyruvate-lyase; 4.1.3.38
   4-Amino-4-deoxychorismate → Pyruvate + H+, proton + 4-Aminobenzoate; p-ABA  (chloroplast)
   Genes: (AT1G24807 and ASA2 and AT3G55870 and lcl_NC_039366.1_prot_XP_026417086.1_4496) or (AT1G24909 and ASA2 and AT3G55870 and lcl_NC_039366.1_prot_XP_026417086.1_4496) or (ASB1 and ASA2 and AT3G55870 and lcl_NC_039366.1_prot_XP_026417086.1_4496) or (AT1G24807 and ASA2 and ASA1 and lcl_NC_039366.1_prot_XP_026417086.1_4496) or (AT1G24909 and ASA2 and ASA1 and lcl_NC_039366.1_prot_XP_026417086.1_4496) or (ASB1 and ASA2 and ASA1 and lcl_NC_039366.1_prot_XP_026417086.1_4496)

MetaCyc:tetrahydrofolate biosynthesis II
1. chorismate:L-glutamine aminotransferase; 2.6.1.85
   Glutamine + H+, proton + Chorismate → Glutamate + 4-Amino-4-deoxychorismate  (chloroplast)
2. 4-amino-4-deoxychorismate pyruvate-lyase; 4.1.3.38
   4-Amino-4-deoxychorismate → Pyruvate + H+, proton + 4-Aminobenzoate; p-ABA  (chloroplast)
   Genes: (AT1G24807 and ASA2 and AT3G55870 and lcl_NC_039366.1_prot_XP_026417086.1_4496) or (AT1G24909 and ASA2 and AT3G55870 and lcl_NC_039366.1_prot_XP_026417086.1_4496) or (ASB1 and ASA2 and AT3G55870 and lcl_NC_039366.1_prot_XP_026417086.1_4496) or (AT1G24807 and ASA2 and ASA1 and lcl_NC_039366.1_prot_XP_026417086.1_4496) or (AT1G24909 and ASA2 and ASA1 and lcl_NC_039366.1_prot_XP_026417086.1_4496) or (ASB1 and ASA2 and ASA1 and lcl_NC_039366.1_prot_XP_026417086.1_4496)

MetaCyc:trans-zeatin biosynthesis
1. 2-isopentenyl-diphosphate:AMP delta2-isopentenyltransferase, EC 2.5.1.27
   Adenosine 5-monophosphate + 2 H+, proton + Dimethylallyl_diphosphate → Diphosphate, Pyrophosphate + N6-Prenyladenosine 5'-phosphate  (chloroplast)

MetaCyc:adenine and adenosine salvage II
1. AMP:diphosphate phospho-D-ribosyltransferase, EC 2.4.2.7
   Diphosphate, Pyrophosphate + Adenosine 5-monophosphate ⇌ 5-Phosphoribosyl 1-pyrophosphate + Adenine  (chloroplast)
   Genes: APT1

MetaCyc:S-methyl-5-thio-alpha-D-ribose 1-phosphate degradation I
1. 2-oxoglutaramate amidohydrolase, EC 3.5.1.111, 3.5.1.3
   H2O, water + 2-Oxoglutaramate → Ammonia + alpha-Ketoglutarate, 2-Oxoglutarate + H+, proton  (chloroplast)
   Genes: AT5G12040
   Note: Imported from aragem model, gpr from Uniprot

MetaCyc:3-(4-hydroxyphenyl)pyruvate biosynthesis
1. L-tyrosine:2-oxoglutarate aminotransferase, EC 2.6.1.1, 2.6.1.9
   alpha-Ketoglutarate, 2-Oxoglutarate + H+, proton + L-Tyrosine ⇌ Glutamate + 3-(4-Hydroxyphenyl)pyruvate  (chloroplast)
   Genes: ASP5 or ASP3 or HISN6B or HPA1 or AAT

MetaCyc:L-tyrosine degradation I
1. L-tyrosine:2-oxoglutarate aminotransferase, EC 2.6.1.1, 2.6.1.9
   alpha-Ketoglutarate, 2-Oxoglutarate + H+, proton + L-Tyrosine ⇌ Glutamate + 3-(4-Hydroxyphenyl)pyruvate  (chloroplast)
   Genes: ASP5 or ASP3 or HISN6B or HPA1 or AAT
2. 4-hydroxyphenylpyruvate:oxygen oxidoreductase (hydroxylating,decarboxylating); 1.13.11.27
   O2, oxygen + 3-(4-Hydroxyphenyl)pyruvate → CO2, carbon dioxide + Homogentisate  (chloroplast)
   Genes: PDS1

MetaCyc:gamma-glutamyl cycle
1. L-cysteinylglycine dipeptidase, EC 3.4.11.1, 3.4.11.2, 3.4.11.23, 3.4.13.-
   H2O, water + Cys-Gly → Glycine + Cysteine  (chloroplast)
   Genes: AT4G30910 or LAP2
   Note: Imported from aragem model, gpr from Uniprot

MetaCyc:glutathione degradation
1. L-cysteinylglycine dipeptidase, EC 3.4.11.1, 3.4.11.2, 3.4.11.23, 3.4.13.-
   H2O, water + Cys-Gly → Glycine + Cysteine  (chloroplast)
   Genes: AT4G30910 or LAP2
   Note: Imported from aragem model, gpr from Uniprot

MetaCyc:pyrimidine salvage pathway
1. GTP:uridine 5'-phosphotransferase, EC 2.7.1.48
   Guanosine triphosphate + Uridine → Guanosine diphosphate + H+, proton + Uridine 5-phosphate  (chloroplast)
   Genes: UKL2 or UK/UPRT1
   Note: Imported from aragem model, gpr from Uniprot
2. UMP:diphosphate phospho-alpha-D-ribosyltransferase, EC 2.4.2.9
   Diphosphate, Pyrophosphate + Uridine 5-phosphate ⇌ Uracil + 5-Phosphoribosyl 1-pyrophosphate  (chloroplast)
   Genes: UPP

MetaCyc:myo-inositol biosynthesis
1. 1D-myo-inositol-3-phosphate lyase (isomerizing), EC 5.5.1.4
   D-Glucose 6-phosphate → 1D-myo-Inositol 3-phosphate  (chloroplast)
2. 1D-myo-inositol 3-phosphate phosphohydrolase, EC 3.1.3.25
   H2O, water + 1D-myo-Inositol 3-phosphate → Orthophosphate + 2 H+, proton + myo-Inositol  (chloroplast)
   Genes: IMPL1 or IMPL2
   Note: Imported from aragem model, gpr from Uniprot

MetaCyc:guanosine deoxyribonucleotides de novo biosynthesis I
1. ATP:dGDP phosphotransferase, EC 2.7.4.6
   Adenosine 5-triphosphate + H+, proton + dGDP → Adenosine 5-diphosphate + dGTP  (chloroplast)
   Genes: NDPK3 or NDPK2 or AT4G23900

MetaCyc:methylglyoxal degradation I
1. (R)-S-Lactoylglutathione methylglyoxal-lyase (isomerizing), EC 4.4.1.5
   (R)-S-Lactoylglutathione ⇌ Glutathione + H+, proton + Methylglyoxal  (chloroplast)
   Genes: AT1G67280

MetaCyc:methylglyoxal degradation VIII
1. (R)-S-Lactoylglutathione methylglyoxal-lyase (isomerizing), EC 4.4.1.5
   (R)-S-Lactoylglutathione ⇌ Glutathione + H+, proton + Methylglyoxal  (chloroplast)
   Genes: AT1G67280

MetaCyc:glycine betaine biosynthesis III (plants)
1. p-cumic alcohol:NAD+ oxidoreductase, EC 1.2.1.8
   H2O, water + Nicotinamide adenine dinucleotide + Betaine aldehyde ⇌ Nicotinamide adenine dinucleotide - reduced + 2 H+, proton + Betaine  (chloroplast)
   Genes: ALDH10A8
   Note: Imported from aragem model, gpr from Uniprot

MetaCyc:hydroxymethylpyrimidine salvage
1. ATP:4-amino-5-hydroxymethyl-2-methylpyrimidine 5-phosphotransferase, EC 2.7.1.49
   Adenosine 5-triphosphate + H+, proton + 4-Amino-5-hydroxymethyl-2-methylpyrimidine → Adenosine 5-diphosphate + 4-Amino-2-methyl-5-(phosphooxymethyl)pyrimidine  (chloroplast)
   Genes: TH1
   Note: Imported from aragem model, gpr from Uniprot
2. ATP:4-amino-2-methyl-5-phosphomethylpyrimidine phosphotransferase, EC 2.7.4.7
   Adenosine 5-triphosphate + 4-Amino-2-methyl-5-(phosphooxymethyl)pyrimidine → Adenosine 5-diphosphate + 2 H+, proton + 4-Amino-5-hydroxymethyl-2-methylpyrimidine diphosphate  (chloroplast)
   Genes: A0A0B2SKQ5
   Note: Imported from aragem model, gpr from Uniprot

MetaCyc:4-amino-2-methyl-5-diphosphomethylpyrimidine biosynthesis I
1. 5-amino-1-(5-phospho-D-ribosyl)imidazole formate-lyase (decarboxylating, 4-amino-2-methyl-5-phosphomethylpyrimidine-forming), EC 4.1.99.17
   S-Adenosylmethionine + 5-Aminoimidazole ribonucleotide ⇌ Formate + L-Methionine + H+, proton + 5'-Deoxyadenosine + 4-Amino-2-methyl-5-(phosphooxymethyl)pyrimidine + CO  (chloroplast)
   Genes: THIC
2. ATP:4-amino-2-methyl-5-phosphomethylpyrimidine phosphotransferase, EC 2.7.4.7
   Adenosine 5-triphosphate + 4-Amino-2-methyl-5-(phosphooxymethyl)pyrimidine → Adenosine 5-diphosphate + 2 H+, proton + 4-Amino-5-hydroxymethyl-2-methylpyrimidine diphosphate  (chloroplast)
   Genes: A0A0B2SKQ5
   Note: Imported from aragem model, gpr from Uniprot

MetaCyc:selenate reduction
1. ATP:selenate adenylyltransferase, EC 2.7.7.4
   Adenosine 5-triphosphate + H+, proton + Selenate → Diphosphate, Pyrophosphate + Adenylyl selenate  (chloroplast)
   Genes: APS3 or APS4 or APS1 or APS2
   Note: Imported from aragem model, gpr from Uniprot

Carotenoid biosynthesis
1. 7,9,7',9'-tetracis-lycopene cis-trans-isomerase, EC 5.2.1.13
   7,9,7',9'-tetracis-Lycopene → Lycopene  (chloroplast)
   Genes: CRTISO
   Note: Imported from aragem model, gpr from Uniprot

MetaCyc:trans-lycopene biosynthesis II (oxygenic phototrophs and green sulfur bacteria)
1. 7,9,7',9'-tetracis-lycopene cis-trans-isomerase, EC 5.2.1.13
   7,9,7',9'-tetracis-Lycopene → Lycopene  (chloroplast)
   Genes: CRTISO
   Note: Imported from aragem model, gpr from Uniprot
2. 9,15,9'-tricis-zeta-carotene cis-trans-isomerase, EC 5.2.1.12
   9,15,9'-tricis-zeta-Carotene ⇌ 9,9'-dicis-zeta-Carotene  (chloroplast)
   Genes: Z-ISO

MetaCyc:nonaprenyl diphosphate biosynthesis I
1. geranyl-diphosphate:isopentenyl-diphosphate transtransferase (adding 7 isopentenyl units), EC 2.5.1.84
   3 H+, proton + 7 [PR0101] Isopentenyl_diphosphate + Geranyl_diphosphate → 7 Diphosphate, Pyrophosphate + all-trans-Nonaprenyl diphosphate  (chloroplast)
   Genes: Os05g0582300 or Os12g0271700
   Note: Imported from aragem model, gpr from Uniprot

MetaCyc:nonaprenyl diphosphate biosynthesis II
1. geranylgeranyl-diphosphate:isopentenyl-diphosphate transtransferase (adding 5 isopentenyl units; 2.5.1.85
   3 H+, proton + 5 [PR0101] Isopentenyl_diphosphate + Geranylgeranyl_diphosphate → 5 Diphosphate, Pyrophosphate + all-trans-Nonaprenyl diphosphate  (chloroplast)
   Genes: SPS2 or SPS1

MetaCyc:L-arginine degradation I (arginase pathway)
1. L-arginine amidinohydrolase, EC 3.5.3.1
   H2O, water + L-Arginine ⇌ L-Ornithine + Urea  (chloroplast)
   Genes: ARGAH2
   Note: Imported from aragem model, gpr from Uniprot
2. L-ornithine:2-oxo-acid aminotransferase, EC 2.6.1.13
   alpha-Ketoglutarate, 2-Oxoglutarate + L-Ornithine + H+, proton ⇌ Glutamate + L-glutamic  (chloroplast)
   Genes: GRMZM2G119583_T02.CDS or GRMZM2G119583_T01.CDS or GRMZM2G005973_T01.CDS
   Note: Evidence and GPR from Uniprot or BRENDA

MetaCyc:putrescine biosynthesis III
1. L-arginine amidinohydrolase, EC 3.5.3.1
   H2O, water + L-Arginine ⇌ L-Ornithine + Urea  (chloroplast)
   Genes: ARGAH2
   Note: Imported from aragem model, gpr from Uniprot

MetaCyc:salicylate biosynthesis I
1. chorismate hydroxymutase, EC 5.4.4.2
   2 H+, proton + Chorismate ⇌ Isochorismate  (chloroplast)
   Genes: ICS2 or EDS16

MetaCyc:salicylate biosynthesis II
1. chorismate hydroxymutase, EC 5.4.4.2
   2 H+, proton + Chorismate ⇌ Isochorismate  (chloroplast)
   Genes: ICS2 or EDS16

Salicylic acid biosynthesis
1. chorismate hydroxymutase, EC 5.4.4.2
   2 H+, proton + Chorismate ⇌ Isochorismate  (chloroplast)
   Genes: ICS2 or EDS16
2. Isochorismate transporter, precursor for SA production
   Isochorismate [chloroplast] → Isochorismate [cytosol]

MetaCyc:trehalose biosynthesis I
1. UDP-glucose:D-glucose-6-phosphate 1-alpha-D-glucosyltransferase, EC 2.4.1.15
   UDP-Glucose + D-Glucose 6-phosphate → Uridine diphosphate + H+, proton + alpha,alpha'-Trehalose 6-phosphate  (chloroplast)
   Genes: Potri.001G139500 or Potri.006G175500 or Potri.015G074000 or Potri.010G104500 or Potri.018G097700 or Potri.008G136500 or Potri.012G078500 or Potri.011G070900 or Potri.003G094500 or Potri.004G061500 or Potri.001G383600 or Potri.011G103900 or Potri.004G064600
   Note: Evidence and GPR from Uniprot or BRENDA
2. trehalose-6-phosphate phosphohydrolase, EC 3.1.3.12
   H2O, water + alpha,alpha'-Trehalose 6-phosphate → Orthophosphate + 2 H+, proton + alpha,alpha-Trehalose  (chloroplast)
   Genes: A0AAN7RLJ0
   Note: Imported from aragem model, gpr from Uniprot

MetaCyc:pyrimidine nucleobases salvage I
1. UMP:diphosphate phospho-alpha-D-ribosyltransferase, EC 2.4.2.9
   Diphosphate, Pyrophosphate + Uridine 5-phosphate ⇌ Uracil + 5-Phosphoribosyl 1-pyrophosphate  (chloroplast)
   Genes: UPP

MetaCyc:putrescine biosynthesis I
1. L-arginine carboxy-lyase (agmatine-forming), EC 4.1.1.19
   L-Arginine → CO2, carbon dioxide + Agmatine  (chloroplast)
   Genes: ADC2 or ADC1
   Note: Imported from aragem model, gpr from Uniprot
2. agmatine amidinohydrolase, EC 3.5.3.11
   H2O, water + Agmatine → Urea + Putrescine  (chloroplast)
   Genes: ARGAH2
   Note: Imported from aragem model, gpr from Uniprot

MetaCyc:putrescine biosynthesis II
1. L-arginine carboxy-lyase (agmatine-forming), EC 4.1.1.19
   L-Arginine → CO2, carbon dioxide + Agmatine  (chloroplast)
   Genes: ADC2 or ADC1
   Note: Imported from aragem model, gpr from Uniprot

MetaCyc:homocysteine and cysteine interconversion
1. O-succinyl-L-homoserine succinate-lyase (adding cysteine), EC 2.5.1.48
   Cysteine + O-Succinyl-L-homoserine ⇌ Cystathionine + Succinate  (chloroplast)
   Note: Imported from aragem model, gpr from Uniprot
2. L-serine hydro-lyase (adding homocysteine; L-cystathionine-forming), EC 4.2.1.22
   Serine + Homocysteine ⇌ H2O, water + Cystathionine  (chloroplast)
   Genes: GRMZM2G569855_T02.CDS or GRMZM2G155323_T02.CDS or GRMZM2G082185_T01.CDS or GRMZM2G569855_T01.CDS or GRMZM2G155323_T01.CDS
   Note: Evidence and GPR from Uniprot or BRENDA

MetaCyc:acetyl-CoA biosynthesis from citrate
1. acetyl-CoA:oxaloacetate C-acetyltransferase [(pro-S)-carboxymethyl-forming, ADP-phosphorylating], EC 2.3.3.8
   Adenosine 5-triphosphate + Coenzyme A + Citrate → Adenosine 5-diphosphate + Orthophosphate + [FA0705] CoA 2:0 [Acetyl coenzyme A] + Oxaloacetate  (chloroplast)
   Note: Imported from aragem model, gpr from Uniprot

MetaCyc:sulfite oxidation IV (sulfite oxidase)
1. sulfite:oxygen oxidoreductase, EC 1.8.3.1
   H2O, water + O2, oxygen + Sulfite → Hydrogen peroxide + Sulfate  (chloroplast)
   Note: Imported from aragem model, gpr from Uniprot

MetaCyc:1D-myo-inositol hexakisphosphate biosynthesis III (Spirodela polyrrhiza)
1. 1D-myo-inositol-3-phosphate lyase (isomerizing), EC 5.5.1.4
   D-Glucose 6-phosphate → 1D-myo-Inositol 3-phosphate  (chloroplast)
2. ATP:1D-myo-inositol 3-phosphotransferase;, EC 2.7.1.64
   Adenosine 5-triphosphate + H+, proton + myo-Inositol → Adenosine 5-diphosphate + 1D-myo-Inositol 3-phosphate  (chloroplast)
   Genes: unknown gene
   Note: Evidence and GPR from Uniprot or BRENDA

MetaCyc:pyrimidine deoxyribonucleosides salvage
1. deoxycytidine aminohydrolase, EC 3.5.4.5
   H2O, water + H+, proton + Deoxycytidine → Ammonia + Deoxyuridine  (chloroplast)
   Genes: Potri.006G150600 or Potri.018G066400
   Note: Evidence and GPR from Uniprot or BRENDA
2. ATP:deoxyuridine 5'-phosphotransferase, EC 2.7.1.145, 2.7.1.21
   Adenosine 5-triphosphate + H+, proton + Deoxyuridine → Adenosine 5-diphosphate + dUMP  (chloroplast)
   Note: Imported from aragem model, gpr from Uniprot

Benzoate degradation
1. acetaldehyde:NAD+ oxidoreductase (CoA-acetylating), EC 1.2.1.10
   Nicotinamide adenine dinucleotide + Coenzyme A + Acetaldehyde ⇌ Nicotinamide adenine dinucleotide - reduced + [FA0705] CoA 2:0 [Acetyl coenzyme A] + H+, proton  (chloroplast)
   Note: Imported from aragem model, gpr from Uniprot

Degradation of aromatic compounds
1. acetaldehyde:NAD+ oxidoreductase (CoA-acetylating), EC 1.2.1.10
   Nicotinamide adenine dinucleotide + Coenzyme A + Acetaldehyde ⇌ Nicotinamide adenine dinucleotide - reduced + [FA0705] CoA 2:0 [Acetyl coenzyme A] + H+, proton  (chloroplast)
   Note: Imported from aragem model, gpr from Uniprot

Dioxin degradation
1. acetaldehyde:NAD+ oxidoreductase (CoA-acetylating), EC 1.2.1.10
   Nicotinamide adenine dinucleotide + Coenzyme A + Acetaldehyde ⇌ Nicotinamide adenine dinucleotide - reduced + [FA0705] CoA 2:0 [Acetyl coenzyme A] + H+, proton  (chloroplast)
   Note: Imported from aragem model, gpr from Uniprot

Xylene degradation
1. acetaldehyde:NAD+ oxidoreductase (CoA-acetylating), EC 1.2.1.10
   Nicotinamide adenine dinucleotide + Coenzyme A + Acetaldehyde ⇌ Nicotinamide adenine dinucleotide - reduced + [FA0705] CoA 2:0 [Acetyl coenzyme A] + H+, proton  (chloroplast)
   Note: Imported from aragem model, gpr from Uniprot

Ascorbate and aldarate metabolism
1. glutathione:dehydroascorbate oxidoreductase, EC 1.8.5.1
   2 Glutathione + Dehydroascorbate → Ascorbate + Glutathione disulfide  (chloroplast)
   Genes: DHAR3
   Note: Imported from aragem model, gpr from Uniprot
2. L-ascorbate:oxygen oxidoreductase, EC 1.10.3.3
   O2, oxygen + 2 Ascorbate → 2 H2O, water + 2 Dehydroascorbate  (chloroplast)
   Note: Imported from aragem model, gpr from Uniprot

MetaCyc:L-glutamate degradation I
1. L-glutamate:NAD+ oxidoreductase (deaminating), EC 1.4.1.14, 1.4.1.2, 1.4.1.3
   H2O, water + Nicotinamide adenine dinucleotide + Glutamate ⇌ Nicotinamide adenine dinucleotide - reduced + Ammonia + alpha-Ketoglutarate, 2-Oxoglutarate + H+, proton  (chloroplast)
   Genes: GLT1
   Note: Imported from aragem model, gpr from Uniprot

MetaCyc:phytochromobilin biosynthesis
1. protoheme,reduced ferredoxin:oxygen oxidoreductase (alpha-methene-oxidizing, hydroxylating), EC 1.14.15.20
   3 O2, oxygen + 8 H+, proton + 6 Reduced ferredoxin + Heme → 3 H2O, water + 6 Oxidized ferredoxin + Fe2+ + CO + Biliverdin  (chloroplast)
   Genes: A0ABD1G529 or A0ABD1G539 or A0ABD1G567
   Note: Imported from aragem model, gpr from Uniprot
2. (3Z)-phytochromobilin:ferredoxin oxidoreductase, EC 1.3.7.4
   4 H+, proton + 2 Reduced ferredoxin + Biliverdin → 2 Oxidized ferredoxin + (3Z)-Phytochromobilin  (chloroplast)
   Genes: HY2
   Note: Evidence and GPR from Uniprot or BRENDA

Tryptophan metabolism
1. acetyl-CoA:aralkylamine N-acetyltransferase, EC 2.3.1.87
   [FA0705] CoA 2:0 [Acetyl coenzyme A] + Serotonin → Coenzyme A + N-Acetylserotonin  (chloroplast)
   Genes: NSI or AT1G26220
   Note: Imported from aragem model, gpr from Uniprot

MetaCyc:monoterpene biosynthesis
1. geranyl-diphosphate diphosphate-lyase [cyclizing; (4S)-limonene-forming], EC 4.2.3.16
   Geranyl_diphosphate → Diphosphate, Pyrophosphate + (S)-Limonene  (chloroplast)
   Genes: A0A1D6LTV0
   Note: Imported from aragem model, gpr from Uniprot

Monoterpenoid biosynthesis
1. geranyl-diphosphate diphosphate-lyase [cyclizing; (4S)-limonene-forming], EC 4.2.3.16
   Geranyl_diphosphate → Diphosphate, Pyrophosphate + (S)-Limonene  (chloroplast)
   Genes: A0A1D6LTV0
   Note: Imported from aragem model, gpr from Uniprot
2. geranyl-diphosphate diphosphate-lyase [(3S)-linalool-forming], EC 4.2.3.25
   H2O, water + Geranyl_diphosphate → Diphosphate, Pyrophosphate + (+)-Linalool  (chloroplast)
   Genes: TPS14
   Note: Evidence and GPR from Uniprot or BRENDA

MetaCyc:ent-kaurene biosynthesis I
1. ent-copalyl-diphosphate diphosphate-lyase, EC 4.2.3.19
   ent-Copalyl diphosphate → Diphosphate, Pyrophosphate + 3 H+, proton + ent-Kaurene  (chloroplast)
   Genes: GA2
   Note: Imported from aragem model, gpr from Uniprot
2. ent-copalyl-diphosphate lyase, EC 5.5.1.13
   3 H+, proton + Geranylgeranyl_diphosphate → ent-Copalyl diphosphate  (chloroplast)
   Genes: GA1
   Note: Imported from aragem model, gpr from Uniprot

MetaCyc:D-serine degradation
1. R11100, EC 4.1.99.1, 4.1.99.2, 4.3.1.17, 4.3.3.8
   Dehydroalanine → 2-Iminopropanoate  (chloroplast)
   Genes: P25306
   Note: Evidence and GPR from Uniprot or BRENDA
2. 2-iminopropanoate aminohydrolase, EC 3.5.99.10, 4.1.99.1, 4.1.99.2, 4.3.1.17
   H2O, water + 2-Iminopropanoate → Ammonia + Pyruvate  (chloroplast)
   Genes: P25306
   Note: Evidence and GPR from Uniprot or BRENDA

MetaCyc:NADH repair (eukaryotes)
1. (6S)-6beta-hydroxy-1,4,5,6-tetrahydronicotinamide-adenine dinucleotide hydro-lyase (ATP-hydrolysing, NADH-forming), EC 4.2.1.93
   Adenosine 5-triphosphate + (6S)-6beta-Hydroxy-1,4,5,6-tetrahydronicotinamide-adenine dinucleotide → Nicotinamide adenine dinucleotide - reduced + Adenosine 5-diphosphate + Orthophosphate + 3 H+, proton  (chloroplast)
   Genes: AT5G19150
   Note: Evidence and GPR from Uniprot or BRENDA

MetaCyc:NADPH repair (eukaryotes)
1. (6S)-6beta-hydroxy-1,4,5,6-tetrahydronicotinamide-adenine-dinucleotide-phosphate hydro-lyase (ATP-hydrolysing; NADPH-forming), EC 4.2.1.93
   Adenosine 5-triphosphate + (6S)-6beta-Hydroxy-1,4,5,6-tetrahydronicotinamide-adenine dinucleotide phosphate → Nicotinamide adenine dinucleotide phosphate - reduced + Adenosine 5-diphosphate + Orthophosphate + H+, proton  (chloroplast)
   Genes: AT5G19150
   Note: Evidence and GPR from Uniprot or BRENDA

MetaCyc:L-methionine degradation I (to L-homocysteine)
1. ATP:L-methionine S-adenosyltransferase, EC 2.5.1.6
   H2O, water + Adenosine 5-triphosphate + L-Methionine → Orthophosphate + Diphosphate, Pyrophosphate + S-Adenosylmethionine  (chloroplast)
   Genes: GRMZM2G120302_T02.CDS or GRMZM2G120302_T01.CDS
   Note: Evidence and GPR from Uniprot or BRENDA
2. S-adenosyl-L-homocysteine hydrolase, EC 3.13.2.1
   H2O, water + Adenosylhomocysteine → Homocysteine + Adenosine  (chloroplast)
   Genes: Potri.001G320500 or Potri.017G059400
   Note: Evidence and GPR from Uniprot or BRENDA

MetaCyc:S-adenosyl-L-methionine biosynthesis
1. ATP:L-methionine S-adenosyltransferase, EC 2.5.1.6
   H2O, water + Adenosine 5-triphosphate + L-Methionine → Orthophosphate + Diphosphate, Pyrophosphate + S-Adenosylmethionine  (chloroplast)
   Genes: GRMZM2G120302_T02.CDS or GRMZM2G120302_T01.CDS
   Note: Evidence and GPR from Uniprot or BRENDA

MetaCyc:ethene biosynthesis I (plants)
1. ATP:L-methionine S-adenosyltransferase, EC 2.5.1.6
   H2O, water + Adenosine 5-triphosphate + L-Methionine → Orthophosphate + Diphosphate, Pyrophosphate + S-Adenosylmethionine  (chloroplast)
   Genes: GRMZM2G120302_T02.CDS or GRMZM2G120302_T01.CDS
   Note: Evidence and GPR from Uniprot or BRENDA

MetaCyc:adenine and adenosine salvage VI
1. ATP:adenosine 5'-phosphotransferase, EC 2.7.1.20
   Adenosine 5-triphosphate + Adenosine → Adenosine 5-diphosphate + Adenosine 5-monophosphate + H+, proton  (chloroplast)
   Genes: GRMZM2G144245_T01.CDS or GRMZM2G051842_T01.CDS or GRMZM2G171400_T01.CDS or GRMZM2G473104_T01.CDS or GRMZM2G072091_T01.CDS or GRMZM2G121128_T01.CDS or GRMZM2G051842_T02.CDS
   Note: Evidence and GPR from Uniprot or BRENDA

MetaCyc:UTP and CTP dephosphorylation I
1. cytidine-5'-monophosphate phosphohydrolase, EC 3.1.3.5, 3.1.3.91
   H2O, water + Cytidine 5-monophosphate → Orthophosphate + Cytidine  (chloroplast)
   Genes: GRMZM2G044819_T01.CDS or GRMZM2G044819_T02.CDS or GRMZM2G044819_T03.CDS
   Note: Evidence and GPR from Uniprot or BRENDA
2. uridine 5'-monophosphate phosphohydrolase, EC 3.1.3.5
   H2O, water + Uridine 5-phosphate → Orthophosphate + Uridine  (chloroplast)
   Genes: GRMZM2G044819_T01.CDS or GRMZM2G044819_T02.CDS or GRMZM2G044819_T03.CDS
   Note: Evidence and GPR from Uniprot or BRENDA

MetaCyc:L-ornithine biosynthesis II
1. L-ornithine:2-oxo-acid aminotransferase, EC 2.6.1.13
   alpha-Ketoglutarate, 2-Oxoglutarate + L-Ornithine + H+, proton ⇌ Glutamate + L-glutamic  (chloroplast)
   Genes: GRMZM2G119583_T02.CDS or GRMZM2G119583_T01.CDS or GRMZM2G005973_T01.CDS
   Note: Evidence and GPR from Uniprot or BRENDA

MetaCyc:adenosine nucleotides degradation I
1. AMP aminohydrolase, EC 3.5.4.17, 3.5.4.6
   H2O, water + Adenosine 5-monophosphate + H+, proton → Ammonia + Inosine 5-Monophosphate  (chloroplast)
   Genes: Potri.006G102000 or Potri.016G119300 or Potri.010G034800
   Note: Evidence and GPR from Uniprot or BRENDA
2. IMP:NAD+ oxidoreductase, EC 1.1.1.205
   H2O, water + Nicotinamide adenine dinucleotide + H+, proton + Inosine 5-Monophosphate ⇌ Nicotinamide adenine dinucleotide - reduced + Xanthosine 5'-phosphate  (chloroplast)
   Genes: GRMZM2G035042_T01.CDS
   Note: Evidence and GPR from Uniprot or BRENDA

MetaCyc:guanosine nucleotides degradation I
1. guanosine 5'-monophosphate phosphohydrolase, EC 3.1.3.5
   H2O, water + GMP → Orthophosphate + 2 H+, proton + Guanosine  (chloroplast)
   Genes: GRMZM2G044819_T01.CDS or GRMZM2G044819_T02.CDS or GRMZM2G044819_T03.CDS
   Note: Evidence and GPR from Uniprot or BRENDA

MetaCyc:guanosine nucleotides degradation II
1. guanosine 5'-monophosphate phosphohydrolase, EC 3.1.3.5
   H2O, water + GMP → Orthophosphate + 2 H+, proton + Guanosine  (chloroplast)
   Genes: GRMZM2G044819_T01.CDS or GRMZM2G044819_T02.CDS or GRMZM2G044819_T03.CDS
   Note: Evidence and GPR from Uniprot or BRENDA

MetaCyc:hexaprenyl diphosphate biosynthesis
1. (2E,6E)-farnesyl-diphosphate:isopentenyl-diphosphate farnesyltranstransferase (adding 3 isopentenyl units), EC 2.5.1.83
   3 H+, proton + 3 [PR0101] Isopentenyl_diphosphate + [PR010301] trans_trans-Farnesyl_diphosphate → 3 Diphosphate, Pyrophosphate + all-trans-Hexaprenyl diphosphate  (chloroplast)
   Genes: GRMZM2G112728_T05.CDS or GRMZM2G163809_T05.CDS or GRMZM2G112728_T03.CDS or GRMZM2G115077_T01.CDS or GRMZM2G112728_T01.CDS or GRMZM2G163809_T03.CDS or GRMZM2G163809_T06.CDS or GRMZM2G112728_T06.CDS or GRMZM2G112728_T04.CDS or GRMZM2G163809_T04.CDS or GRMZM2G112728_T02.CDS or GRMZM2G163809_T01.CDS or GRMZM2G163809_T02.CDS
   Note: Evidence and GPR from Uniprot or BRENDA

MetaCyc:heptaprenyl diphosphate biosynthesis
1. (2E,6E)-farnesyl-diphosphate:isopentenyl-diphosphate farnesyltranstransferase (adding 4 isopentenyl units), EC 2.5.1.30
   3 H+, proton + 4 [PR0101] Isopentenyl_diphosphate + [PR010301] trans_trans-Farnesyl_diphosphate → 4 Diphosphate, Pyrophosphate + all-trans-Heptaprenyl diphosphate  (chloroplast)
   Genes: GRMZM2G112728_T05.CDS or GRMZM2G163809_T05.CDS or GRMZM2G112728_T03.CDS or GRMZM2G115077_T01.CDS or GRMZM2G112728_T01.CDS or GRMZM2G163809_T03.CDS or GRMZM2G163809_T06.CDS or GRMZM2G112728_T06.CDS or GRMZM2G112728_T04.CDS or GRMZM2G163809_T04.CDS or GRMZM2G112728_T02.CDS or GRMZM2G163809_T01.CDS or GRMZM2G163809_T02.CDS
   Note: Evidence and GPR from Uniprot or BRENDA

MetaCyc:plastoquinol-9 biosynthesis I
1. 4-hydroxyphenylpyruvate:oxygen oxidoreductase (hydroxylating,decarboxylating); 1.13.11.27
   O2, oxygen + 3-(4-Hydroxyphenyl)pyruvate → CO2, carbon dioxide + Homogentisate  (chloroplast)
   Genes: PDS1

MetaCyc:octaprenyl diphosphate biosynthesis
1. (2E,6E)-farnesyl-diphosphate:isopentenyl-diphosphate farnesyltranstransferase (adding 5 isopentenyl units), EC 2.5.1.90
   3 H+, proton + 5 [PR0101] Isopentenyl_diphosphate + [PR010301] trans_trans-Farnesyl_diphosphate → 5 Diphosphate, Pyrophosphate + all-trans-Octaprenyl diphosphate  (chloroplast)
   Genes: GRMZM2G112728_T05.CDS or GRMZM2G163809_T05.CDS or GRMZM2G112728_T03.CDS or GRMZM2G115077_T01.CDS or GRMZM2G112728_T01.CDS or GRMZM2G163809_T03.CDS or GRMZM2G163809_T06.CDS or GRMZM2G112728_T06.CDS or GRMZM2G112728_T04.CDS or GRMZM2G163809_T04.CDS or GRMZM2G112728_T02.CDS or GRMZM2G163809_T01.CDS or GRMZM2G163809_T02.CDS
   Note: Evidence and GPR from Uniprot or BRENDA

MetaCyc:pyrimidine deoxyribonucleotides dephosphorylation
1. dUTP nucleotidohydrolase, EC 3.6.1.23
   H2O, water + H+, proton + dUTP → Diphosphate, Pyrophosphate + dUMP  (chloroplast)
   Genes: unknown gene
   Note: Evidence and GPR from Uniprot or BRENDA

MetaCyc:pyrimidine ribonucleosides salvage II
1. cytidine aminohydrolase, EC 3.5.4.5
   H2O, water + H+, proton + Cytidine → Ammonia + Uridine  (chloroplast)
   Genes: Potri.006G150600 or Potri.018G066400
   Note: Evidence and GPR from Uniprot or BRENDA

MetaCyc:urea degradation II
1. urea amidohydrolase, EC 3.5.1.5
   H2O, water + 2 H+, proton + Urea → CO2, carbon dioxide + 2 Ammonia  (chloroplast)
   Genes: Potri.008G177900
   Note: Evidence and GPR from Uniprot or BRENDA

MetaCyc:pseudouridine degradation
1. ATP:pseudouridine 5'-phosphotransferase, EC 2.7.1.83
   Adenosine 5-triphosphate + H+, proton + Pseudouridine → Adenosine 5-diphosphate + Pseudouridine 5'-phosphate  (chloroplast)
   Genes: Potri.004G151600 or Potri.004G152100
   Note: Evidence and GPR from Uniprot or BRENDA
2. uracil hydro-lyase (adding D-ribose 5-phosphate;pseudouridine-5'-phosphate-forming), EC 4.2.1.70
   2 H+, proton + Uracil + D-Ribose 5-phosphate ⇌ H2O, water + Pseudouridine 5'-phosphate  (chloroplast)
   Genes: Potri.013G154200 or Potri.009G048600 or Potri.002G014366 or Potri.005G199300 or Potri.002G014432 or Potri.005G247000 or Potri.001G254001
   Note: Evidence and GPR from Uniprot or BRENDA

MetaCyc:GDP-L-fucose biosynthesis I (from GDP-D-mannose)
1. GDP-alpha-D-mannose 4,6-hydro-lyase (GDP-4-dehydro-alpha-D-rhamnose-forming);, EC 4.2.1.47
   GDP-mannose → H2O, water + GDP-4-dehydro-6-deoxy-D-mannose  (chloroplast)
   Genes: Potri.005G116200 or Potri.007G013900 or GMD1
   Note: Evidence and GPR from Uniprot or BRENDA

MetaCyc:L-asparagine degradation I
1. L-asparagine amidohydrolase, EC 3.5.1.1, 3.5.1.38, 3.5.5.4
   H2O, water + L-Asparagine → Ammonia + Aspartate  (chloroplast)
   Genes: Potri.004G199600 or Potri.006G207700 or Potri.009G161001 or Potri.016G074200 or Potri.002G122900 or Potri.014G080600 or Potri.012G063400 or Potri.014G022900
   Note: Evidence and GPR from Uniprot or BRENDA

MetaCyc:guanine and guanosine salvage III
1. ATP:guanosine 5'-phosphotransferase, EC 2.7.1.73
   Adenosine 5-triphosphate + H+, proton + Guanosine → Adenosine 5-diphosphate + GMP  (chloroplast)
   Note: Evidence and GPR from Uniprot or BRENDA

MetaCyc:4-aminobutanoate degradation I
1. succinate-semialdehyde:NAD+ oxidoreductase, EC 1.2.1.16, 1.2.1.24
   H2O, water + Nicotinamide adenine dinucleotide + Succinate semialdehyde → Nicotinamide adenine dinucleotide - reduced + H+, proton + Succinate  (chloroplast)
   Genes: Potri.016G102000 or Potri.010G174000 or Potri.008G081900
   Note: Evidence and GPR from Uniprot or BRENDA
2. 4-aminobutanoate:2-oxoglutarate aminotransferase, EC 2.6.1.19
   alpha-Ketoglutarate, 2-Oxoglutarate + H+, proton + 4-Aminobutanoate ⇌ Glutamate + Succinate semialdehyde  (chloroplast)
   Genes: Potri.016G018500 or Potri.006G020900
   Note: Evidence and GPR from Uniprot or BRENDA

MetaCyc:4-aminobutanoate degradation IV
1. succinate-semialdehyde:NAD+ oxidoreductase, EC 1.2.1.16, 1.2.1.24
   H2O, water + Nicotinamide adenine dinucleotide + Succinate semialdehyde → Nicotinamide adenine dinucleotide - reduced + H+, proton + Succinate  (chloroplast)
   Genes: Potri.016G102000 or Potri.010G174000 or Potri.008G081900
   Note: Evidence and GPR from Uniprot or BRENDA

Tyrosine metabolism
1. succinate-semialdehyde:NAD+ oxidoreductase, EC 1.2.1.16, 1.2.1.24
   H2O, water + Nicotinamide adenine dinucleotide + Succinate semialdehyde → Nicotinamide adenine dinucleotide - reduced + H+, proton + Succinate  (chloroplast)
   Genes: Potri.016G102000 or Potri.010G174000 or Potri.008G081900
   Note: Evidence and GPR from Uniprot or BRENDA

MetaCyc:cyanide degradation
1. L-cysteine hydrogen-sulfide-lyase (adding HCN), EC 4.4.1.9
   Cysteine + Hydrogen cyanide ⇌ H+, proton + Hydrosulfide + 3-Cyano-L-alanine  (chloroplast)
   Genes: Potri.002G160800 or Potri.014G086300
   Note: Evidence and GPR from Uniprot or BRENDA

MetaCyc:cyanide detoxification I
1. L-cysteine hydrogen-sulfide-lyase (adding HCN), EC 4.4.1.9
   Cysteine + Hydrogen cyanide ⇌ H+, proton + Hydrosulfide + 3-Cyano-L-alanine  (chloroplast)
   Genes: Potri.002G160800 or Potri.014G086300
   Note: Evidence and GPR from Uniprot or BRENDA
2. L-asparagine hydro-lyase (3-cyanoalanine-forming), EC 3.5.5.4, 4.2.1.65
   H2O, water + 3-Cyano-L-alanine → L-Asparagine  (chloroplast)
   Genes: Potri.004G199600 or Potri.006G207700 or Potri.009G161001 or Potri.016G074200
   Note: Evidence and GPR from Uniprot or BRENDA

MetaCyc:D-mannose degradation I
1. D-mannose-6-phosphate aldose-ketose-isomerase, EC 5.3.1.8
   2 H+, proton + D-Mannose 6-phosphate ⇌ D-Fructose 6-phosphate  (chloroplast)
   Genes: Potri.004G099100 or Potri.017G115500
   Note: Evidence and GPR from Uniprot or BRENDA

MetaCyc:mannitol biosynthesis
1. D-mannose-6-phosphate aldose-ketose-isomerase, EC 5.3.1.8
   2 H+, proton + D-Mannose 6-phosphate ⇌ D-Fructose 6-phosphate  (chloroplast)
   Genes: Potri.004G099100 or Potri.017G115500
   Note: Evidence and GPR from Uniprot or BRENDA

MetaCyc:mannitol degradation II
1. D-mannose-6-phosphate aldose-ketose-isomerase, EC 5.3.1.8
   2 H+, proton + D-Mannose 6-phosphate ⇌ D-Fructose 6-phosphate  (chloroplast)
   Genes: Potri.004G099100 or Potri.017G115500
   Note: Evidence and GPR from Uniprot or BRENDA

MetaCyc:glycerol degradation I
1. ATP:glycerol 3-phosphotransferase, EC 2.7.1.30
   Adenosine 5-triphosphate + Glycerol ⇌ Adenosine 5-diphosphate + H+, proton + sn-Glycerol 3-phosphate  (chloroplast)
   Genes: Potri.009G122300 or Potri.003G030900
   Note: Evidence and GPR from Uniprot or BRENDA

MetaCyc:L-serine biosynthesis II
1. L-serine:pyruvate aminotransferase, EC 2.6.1.51
   Pyruvate + Serine + H+, proton ⇌ L-Alanine + Hydroxypyruvate  (chloroplast)
   Genes: Potri.001G253300 or Potri.009G047700
   Note: Evidence and GPR from Uniprot or BRENDA

MetaCyc:glycine biosynthesis
1. L-threonine acetaldehyde-lyase (glycine-forming), EC 4.1.2.48, 4.1.2.5
   L-Threonine ⇌ Glycine + Acetaldehyde  (chloroplast)
   Genes: Potri.013G046400 or Potri.019G018500
   Note: Evidence and GPR from Uniprot or BRENDA